Carotenoid biosynthesis - Burkholderia humptydooensis 2002721687
KEGG pathway bul00906
Organism: Burkholderia humptydooensis 2002721687 (Prokaryotes > Bacteria > Betaproteobacteria > Burkholderia)
The steps and any description are KEGG's general ones. This genome's genes are matched to them by orthology.
Class: Metabolism > Metabolism of terpenoids and polyketides

## Reactions
Geranylgeranyl diphosphate => Prephytoene diphosphate. 2 Geranylgeranyl diphosphate <=> Diphosphate + Prephytoene diphosphate (R02065, EC 2.5.1.32). Catalysed by 15-cis-phytoene synthase: hpnD (BW21_1688).
Prephytoene diphosphate => 15-cis-Phytoene. Prephytoene diphosphate <=> Diphosphate + 15-cis-Phytoene (R04218, EC 2.5.1.32). Catalysed by 15-cis-phytoene synthase: hpnD.
Prephytoene diphosphate => 15-cis-Phytoene. Prephytoene diphosphate <=> all-trans-Phytoene + Diphosphate (R07270, EC 2.5.1.32). Catalysed by 15-cis-phytoene synthase: hpnD.
